A KEGG organism pathway
Organism: Streptococcus equi subsp. zooepidemicus CY (Prokaryotes > Bacteria > Bacilli > Streptococcus)
Projected from a reference pathway through KEGG orthologs, so not all of it need apply to this organism.

Interactions and regulation (reference wiring, genes placed by orthology)
  Q426_08110 [agrC]/Q426_01200 [agrC]/Q426_08105 [agrC] activates Q426_04355 [agrA]/Q426_08100 [agrA]/Q426_01195 [agrA] by phosphorylation.
  Q426_04355 [agrA]/Q426_08100 [agrA]/Q426_01195 [agrA] induces expression of Q426_04355 [agrA]/Q426_08100 [agrA]/Q426_01195 [agrA] and Q426_08110 [agrC]/Q426_01200 [agrC]/Q426_08105 [agrC].
  Oxygen activates Q426_04565 [ciaH].
  Q426_04565 [ciaH] activates Q426_04570 [ciaR] by phosphorylation.
  Q426_09145 [comR]/Q426_06700 [comR] induces expression of Q426_10570 [comX1_2]/Q426_00390 [comX1_2].
  Q426_01205 [blpC] is linked to Q426_08110 [agrC]/Q426_01200 [agrC]/Q426_08105 [agrC] via Blp.
  Q426_04355 [agrA]/Q426_08100 [agrA]/Q426_01195 [agrA] induces expression of Q426_01215 [blpA], Q426_01210 [blpB] and Q426_01205 [blpC].
  Q426_01025 [luxS] is linked to R-THMF (relation type not given).
  Q426_02115 [nisK] activates Q426_02110 [nisR] by phosphorylation.
  Q426_02110 [nisR] induces expression of Q426_02105 [nisP], Q426_02115 [nisK], Q426_02110 [nisR], Q426_02120 [nisF], Q426_02125 [nisE] and Q426_02130 [nisG].

Genes
  Q426_01025: S-ribosylhomocysteinase [K07173; EC 4.4.1.21]
  Q426_10170: anthranilate synthase subunit II [K01658; EC 4.1.3.27]
  Q426_02160: long-chain fatty acid--CoA ligase [K01897; EC 6.2.1.3]
  Q426_08110: histidine kinase [K07706; EC 2.7.13.3]
  Q426_01200: TCS sensor kinase [K07706; EC 2.7.13.3]
  Q426_08105: histidine kinase [K07706; EC 2.7.13.3]
  Q426_04355: accessory gene regulator A [K07707]
  Q426_08100: accessory gene regulator A [K07707]
  Q426_01195: response regulator [K07707]
  Q426_06665: competence protein ComB [K12293]
  Q426_01250: hypothetical protein [K20341]
  Q426_04565: TCS sensor kinase ciaH [K14982; EC 2.7.13.3]
  Q426_04570: transcriptional regulator [K14983]
  Q426_07840: ABC transporter substrate-binding protein [K15580]
  Q426_00330: peptide-binding protein [K15580]
  Q426_07835: peptide ABC transporter permease [K15581]
  Q426_00335: peptide ABC transporter permease [K15581]
  Q426_07830: peptide ABC transporter permease [K15582]
  Q426_00340: peptide ABC transporter permease [K15582]
  Q426_07825: peptide ABC transporter ATP-binding protein [K15583]
  Q426_00345: peptide ABC transporter ATP-binding protein [K15583]
  Q426_07820: peptide ABC transporter ATP-binding protein [K10823]
  Q426_00350: peptide ABC transporter substrate-binding protein [K10823]
  Q426_09145: Cro/Cl family transcriptional regulator [K20342]
  Q426_06700: transcriptional regulator [K20342]
  Q426_10570: competence protein ComX [K12296]
  Q426_00390: competence protein ComX [K12296]
  Q426_01205: bacteriocin [K20343]
  Q426_01215: peptide ABC transporter ATP-binding protein [K20344]
  Q426_01210: bacteriocin secretion accessory protein [K20345]
  Q426_02045: MutR family transcriptional regulator [K20373]
  Q426_03380: MutR family transcriptional regulator [K20374]
  Q426_08740: hypothetical protein [K20374]
  Q426_10150: MutR family transcriptional regulator [K20374]
  Q426_06980: tagatose-bisphosphate aldolase [K01635; EC 4.1.2.40]
  Q426_05455: tagatose-bisphosphate aldolase [K01635; EC 4.1.2.40]
  Q426_08085: membrane protein [K03217]
  Q426_00575: cytochrome oxidase biogenesis protein OxaA [K03217]
  secE (Q426_08460): preprotein translocase subunit SecE [K03073]
  Q426_02015: preprotein translocase subunit SecG [K03075]
  Q426_08965: preprotein translocase subunit SecY [K03076]
  yajC (Q426_10295): preprotein translocase subunit YajC [K03210]
  Q426_07455: preprotein translocase subunit SecA [K03070; EC 7.4.2.8]
  Q426_02275: cell division protein FtsY [K03110]
  Q426_04030: signal recognition particle protein Srp54 [K03106; EC 3.6.5.4]
  Q426_02105: peptidase S8 [K20486; EC 3.4.21.-]
  Q426_02115: lantibiotic two-protein sensor histidine kinase [K20487; EC 2.7.13.3]
  Q426_02110: chemotaxis protein CheY [K20488]
  Q426_02120: lantibiotic ABC transporter ATP-binding protein [K20490]
  Q426_02125: lantibiotic ABC transporter permease [K20491]
  Q426_02130: lantibiotic transporter [K20492]

Name of this pathway: Quorum sensing - Streptococcus equi subsp. zooepidemicus CY
KEGG pathway sequ02024
Class: Cellular Processes > Cellular community - prokaryotes
